# Cardiolipin Biosynthesis CL(18:2(9Z,12Z)/22:5(4Z,7Z,10Z,13Z,16Z)/18:0/22:5(4Z,7Z,10Z,13Z,16Z)) (SMP0658656)

Organism: Rattus norvegicus
Category: Metabolite Pathway / Metabolic

## Description
Cardiolipin (CL) is an important component of the inner mitochondrial membrane where it constitutes about 20% of the total lipid composition. It is essential for the optimal function of numerous enzymes that are involved in mitochondrial energy metabolism (Wikipedia). Cardiolipin biosynthesis occurs mainly in the mitochondria, but there also exists an alternative synthesis route for CDP-diacylglycerol that takes place in the endoplasmic reticulum. This second route may supplement this pathway. All membrane-localized enzymes are coloured dark green in the image. First, dihydroxyacetone phosphate (or glycerone phosphate) from glycolysis is used by the cytosolic enzyme glycerol-3-phosphate dehydrogenase [NAD(+)] to synthesize sn-glycerol 3-phosphate. Second, the mitochondrial outer membrane enzyme glycerol-3-phosphate acyltransferase esterifies an acyl-group to the sn-1 position of sn-glycerol 3-phosphate to form 1-acyl-sn-glycerol 3-phosphate (lysophosphatidic acid or LPA). Third, the enzyme 1-acyl-sn-glycerol-3-phosphate acyltransferase converts LPA into phosphatidic acid (PA or 1,2-diacyl-sn-glycerol 3-phosphate) by esterifying an acyl-group to the sn-2 position of the glycerol backbone. PA is then transferred to the inner mitochondrial membrane to continue cardiolipin synthesis. Fourth, magnesium-dependent phosphatidate cytidylyltransferase catalyzes the conversion of PA into CDP-diacylglycerol. Fifth, CDP-diacylglycerol--glycerol-3-phosphate 3-phosphatidyltransferase synthesizes phosphatidylglycerophosphate (PGP). Sixth, phosphatidylglycerophosphatase and protein-tyrosine phosphatase dephosphorylates PGP to form phosphatidylglycerol (PG). Last, cardiolipin synthase catalyzes the synthesis of cardiolipin by transferring a phosphatidyl group from a second CDP-diacylglycerol to PG. It requires a divalent metal cation cofactor.

## References
PMID 15057822, PMID 22673903, PMID 15489334, PMID 15632090